Nicotinate and nicotinamide metabolism - Acidovorax sp. FHTAMBA
KEGG pathway acix00760
Organism: Acidovorax sp. FHTAMBA (Prokaryotes > Bacteria > Betaproteobacteria > Acidovorax)
Projected from a reference pathway through KEGG orthologs, so not all of it need apply to this organism.
Only part of this genome's gene assignments is listed here.
Class: Metabolism > Metabolism of cofactors and vitamins

Reactions
Nicotinate D-ribonucleotide <=> Nicotinate. Nicotinate D-ribonucleotide + Diphosphate + ADP + Orthophosphate <=> Nicotinate + 5-Phospho-alpha-D-ribose 1-diphosphate + ATP + H2O + H+ (R01724, EC 6.3.4.21). Catalysed by nicotinate phosphoribosyltransferase: pncB (AAFF19_14900).
Nicotinate D-ribonucleotide => Nicotinate D-ribonucleoside. Nicotinate D-ribonucleotide + H2O <=> Nicotinate D-ribonucleoside + Orthophosphate (R03346, EC 3.1.3.5). Catalysed by 5'/3'-nucleotidase: surE (AAFF19_15965).
NAD+ <=> NADP+. NADPH + NAD+ + H+ <=> NADP+ + NADH + H+ (R13176, EC 7.1.1.1). Catalysed by proton-translocating NAD(P)+ transhydrogenase subunit beta: pntB (AAFF19_00875).
Nicotinamide D-ribonucleotide => Nicotinamide-beta-riboside. Nicotinamide D-ribonucleotide + H2O <=> Nicotinamide-beta-riboside + Orthophosphate (R02323, EC 3.1.3.5). Catalysed by 5'/3'-nucleotidase: surE.
